One subsystem of 195.3313 (emmamglass/PATHGENN), a genome-scale metabolic model of Campylobacter coli: 3 reactions and 2 genes.
The model file names no subsystems; reactions are grouped by the subsystem or pathway that their identifiers have in BiGG, VMH, KEGG or MetaCyc, so a group may be only a fragment of its pathway.
Gene identifiers with a prefix, such as elp:P12B_c3817, appear to be sequence matches in KEGG and can belong to other species.

1. Maltose-6'-phosphate 6-phosphoglucohydrolase, EC 3.2.1.122
   maltose-6-phosphate + H2O ⇌ ALPHA-D-GLUCOSE + 6-O-phosphonato-alpha-D-glucopyranose  (cytosol)
   Genes: elp:P12B_c3817

2. Alpha,Alpha-Trehalose-6-Phosphate Phosphoglucohydrolase, EC 3.2.1.122
   Trehalose 6-phosphate + H2O ⇌ ALPHA-D-GLUCOSE + 6-O-phosphonato-alpha-D-glucopyranose  (cytosol)
   Genes: elp:P12B_c3817

3. UDP glucuronic epimerase, EC 5.1.3.6
   UDPglucuronate ⇌ UDPgalacturonate  (cytosol)
   Genes: deo:CAY53_10930

Genes: elp:P12B_c3817, deo:CAY53_10930

Subsystem: Starch and sucrose metabolism